One subsystem of blankName (saracardoso/Metabolic_Models), a genome-scale metabolic model of Homo sapiens: 4034 reactions and 586 genes (part 10 of 21).

reaction | equation | compartment | EC | gene rule | PMID
MAR00239 | ATP [cytosol] + H2O [cytosol] + margaric acid [cytosol] -> ADP [cytosol] + H+ [cytosol] + margaric acid [extracellular] + Pi [cytosol] | several | - | ABCA1 | - Closed in the default model.
MAR00304 | mead acid [extracellular] -> mead acid [cytosol] | several | - | SLC27A6 or FABP3 or SLC27A1 or CD36 or SLC27A3 or FABP2 or FABP1 or FABP7 or FABP5 or SLC27A4 or FABP6 or FABP4 or FABP12 or FABP9 | -
MAR00307 | ATP [cytosol] + H2O [cytosol] + mead acid [cytosol] -> ADP [cytosol] + H+ [cytosol] + mead acid [extracellular] + Pi [cytosol] | several | - | ABCA1 | - Closed in the default model.
MAR00195 | myristic acid [extracellular] -> myristic acid [cytosol] | several | - | SLC27A6 or FABP3 or SLC27A1 or CD36 or SLC27A3 or FABP2 or FABP1 or FABP7 or FABP5 or SLC27A4 or FABP6 or FABP4 or FABP12 or FABP9 | 12856180, 12883891, 11023036, 1554704, 18021224, 4553030, 793184, 8725559, 8781017, 12739169 Closed in the default model.
MAR00198 | ATP [cytosol] + H2O [cytosol] + myristic acid [cytosol] -> ADP [cytosol] + H+ [cytosol] + myristic acid [extracellular] + Pi [cytosol] | several | - | ABCA1 | 16858612 Closed in the default model.
Uptake of Hexadecanoate | ATP [cytosol] + CoA [cytosol] + myristic acid [extracellular] -> AMP [cytosol] + myristoyl-CoA [cytosol] + PPi [cytosol] | several | - | - | 10518211, 20086080, 12856180, 26635907
MAR00017 | SMCFA-blood-pool -> 0.125 butyrate + 0.125 decanoic acid + 0.125 heptylic acid + 0.125 hexanoic acid + 0.125 nonanoic acid + 0.125 octanoic acid + 0.125 undecylic acid + 0.125 valeric acid | extracellular | - | - | - Closed in the default model.
MAR00179 | decanoic acid [extracellular] <-> decanoic acid [cytosol] | several | - | SLC27A6 or FABP3 or SLC27A1 or CD36 or SLC27A3 or FABP2 or FABP1 or FABP7 or FABP5 or SLC27A4 or FABP6 or FABP4 or FABP12 or FABP9 | 12856180, 12883891, 11023036, 1554704, 18021224, 4553030, 793184, 8725559, 8781017, 12739169
ATP-Binding Cassette (ABC) Tcdb:3.A.1.211.1 | ATP [cytosol] + decanoic acid [cytosol] + H2O [cytosol] -> ADP [cytosol] + decanoic acid [extracellular] + H+ [cytosol] + Pi [cytosol] | several | 1.3.1.27 | ABCA1 | 16858612 Closed in the default model.
MAR00170 | heptylic acid [extracellular] -> heptylic acid [cytosol] | several | - | SLC27A6 or FABP3 or SLC27A1 or CD36 or SLC27A3 or FABP2 or FABP1 or FABP7 or FABP5 or SLC27A4 or FABP6 or FABP4 or FABP12 or FABP9 | - Closed in the default model.
MAR00167 | hexanoic acid [extracellular] <-> hexanoic acid [cytosol] | several | - | SLC27A6 or FABP3 or SLC27A1 or CD36 or SLC27A3 or FABP2 or FABP1 or FABP7 or FABP5 or SLC27A4 or FABP6 or FABP4 or FABP12 or FABP9 | -
MAR00176 | nonanoic acid [extracellular] -> nonanoic acid [cytosol] | several | - | SLC27A6 or FABP3 or SLC27A1 or CD36 or SLC27A3 or FABP2 or FABP1 or FABP7 or FABP5 or SLC27A4 or FABP6 or FABP4 or FABP12 or FABP9 | - Closed in the default model.
MAR00173 | octanoic acid [extracellular] <-> octanoic acid [cytosol] | several | - | SLC27A6 or FABP3 or SLC27A1 or CD36 or SLC27A3 or FABP2 or FABP1 or FABP7 or FABP5 or SLC27A4 or FABP6 or FABP4 or FABP12 or FABP9 | -
MAR00183 | undecylic acid [extracellular] -> undecylic acid [cytosol] | several | - | SLC27A6 or FABP3 or SLC27A1 or CD36 or SLC27A3 or FABP2 or FABP1 or FABP7 or FABP5 or SLC27A4 or FABP6 or FABP4 or FABP12 or FABP9 | - Closed in the default model.
MAR00164 | valeric acid [extracellular] <-> valeric acid [cytosol] | several | - | SLC27A6 or FABP3 or SLC27A1 or CD36 or SLC27A3 or FABP2 or FABP1 or FABP7 or FABP5 or SLC27A4 or FABP6 or FABP4 or FABP12 or FABP9 | -
MAR00440 | phytanic acid [extracellular] -> phytanic acid [cytosol] | several | - | - | -
MAR03478 | phytanic acid [cytosol] -> phytanic acid [peroxisome] | several | - | - | - Closed in the default model.
MAR00470 | ATP [cytosol] + bile-PC pool [cytosol] + H2O [cytosol] -> ADP [cytosol] + bile-PC pool [extracellular] + H+ [cytosol] + Pi [cytosol] | several | - | ABCB4 | 12663868, 16622704, 17404808 Closed in the default model.
MAR00770 | glucosylceramide pool [cytosol] -> glucosylceramide pool [extracellular] | several | - | GLTP | - Closed in the default model.
Endocytosis of Glucosylceramide | ATP [Golgi apparatus] + glucosylceramide pool [extracellular] + H2O [Golgi apparatus] -> ADP [Golgi apparatus] + glucosylceramide pool [Golgi apparatus] + H+ [Golgi apparatus] + Pi [Golgi apparatus] | several | - | - | - Closed in the default model.
Vesicle Transport of Glucosylceramide from Golgi to Extracellular | glucosylceramide pool [Golgi apparatus] -> glucosylceramide pool [extracellular] | several | - | - | - Closed in the default model.
Endocytosis of Glucosylceramide | ATP [lysosome] + glucosylceramide pool [extracellular] + H2O [lysosome] -> ADP [lysosome] + glucosylceramide pool [lysosome] + H+ [lysosome] + Pi [lysosome] | several | - | - | - Closed in the default model.
MAR00782 | sphingosine-1-phosphate [cytosol] <-> sphingosine-1-phosphate [extracellular] | several | - | - | -
MAR03858 | D-lactate [extracellular] + H+ [extracellular] -> D-lactate [cytosol] + H+ [cytosol] | several | - | SLC16A8 or SLC16A6 or SLC16A7 or SLC16A3 or SLC16A1 or SLC16A4 or SLC16A5 | -
MAR08513 | D-lactate [cytosol] + H+ [cytosol] <-> D-lactate [mitochondria] + H+ [mitochondria] | several | - | SLC16A1 | -
MAR03959 | O2- [cytosol] <-> O2- [extracellular] | several | - | - | -
MAR03964 | ATP + H2O -> ADP + H+ + Pi | cytosol | - | - | - Closed in the default model.
MAR04062 | pyridoxal [cytosol] <-> pyridoxal [extracellular] | several | - | - | 14977409, 4469603
MAR04063 | pyridoxal-phosphate [cytosol] <-> pyridoxal-phosphate [extracellular] | several | - | - | 14977409
MAR04249 | xanthurenate [cytosol] <-> xanthurenate [extracellular] | several | - | - | 18124509, 6027578
MAR04432 | methylimidazoleacetic acid [cytosol] <-> methylimidazoleacetic acid [extracellular] | several | - | - | -
MAR04847 | adenine [cytosol] <-> adenine [extracellular] | several | - | SLC29A2 | 12838422, 168203, 3728675, 8438778, 12006583, 14747464, 16595656, 17187757, 17279066, 6778226, 7479738, 7419607, 1260500
MAR04848 | hypoxanthine [cytosol] <-> hypoxanthine [extracellular] | several | - | SLC29A2 | 12838422, 168203, 3728675, 8438778, 12006583, 14747464, 16595656, 17187757, 17279066, 6778226, 7479738, 7419607, 1260500
MAR04873 | NH3 [cytosol] <-> NH3 [extracellular] | several | - | RHAG | 3888072
MAR04882 | uracil [cytosol] <-> uracil [extracellular] | several | - | SLC29A2 | 12838422, 168203, 3728675, 8438778, 12006583, 14747464, 16595656, 17187757, 17279066, 6778226, 7479738, 7419607, 1260500
MAR04885 | H2O [cytosol] <-> H2O [extracellular] | several | - | AQP6 or SLC5A1 or AQP8 or AQP10 or AQP5 or AQP7 or AQP3 or AQP2 or AQP4 or AQP1 or AQP7B | 3888072, 4684694
MAR04896 | O2 [cytosol] <-> O2 [extracellular] | several | - | - | -
MAR04910 | 3 Na+ [extracellular] + Pi [extracellular] -> 3 Na+ [cytosol] + Pi [cytosol] | several | - | SLC17A2 or SLC17A3 or SLC17A1 or SLC34A1 or SLC17A4 or SLC34A2 | 12750889, 12759754, 12806205, 12811560 Closed in the default model.
MAR04911 | 3 Na+ [extracellular] + 2 Pi [extracellular] -> 3 Na+ [cytosol] + 2 Pi [cytosol] | several | - | SLC20A1 or SLC20A2 | -
MAR04912 | 2 Na+ [extracellular] + Pi [extracellular] -> 2 Na+ [cytosol] + Pi [cytosol] | several | - | SLC20A1 or SLC20A2 or SLC34A3 | -
MAR04919 | CO2 [cytosol] <-> CO2 [extracellular] | several | - | - | 3888072, 911815
MAR04938 | 3 Na+ [extracellular] + succinate [extracellular] -> 3 Na+ [cytosol] + succinate [cytosol] | several | - | SLC13A3 | 12739168, 12915942 Closed in the default model.
MAR04939 | 2 Na+ [extracellular] + succinate [extracellular] -> 2 Na+ [cytosol] + succinate [cytosol] | several | - | SLC13A2 | - Closed in the default model.
MAR04947 | UTP [cytosol] <-> UTP [extracellular] | several | - | - | 179827, 9305892
MAR04948 | acetaldehyde [cytosol] <-> acetaldehyde [extracellular] | several | - | - | -
MAR04949 | urea [cytosol] <-> urea [extracellular] | several | - | AQP9 or SLC14A2 or SLC14A1 | 10505683, 10747366, 11546670, 12571750, 12856182, 8514890, 9124577
MAR04969 | nicotinamide [cytosol] <-> nicotinamide [extracellular] | several | - | - | 17928533
MAR04980 | thymine [cytosol] <-> thymine [extracellular] | several | - | SLC29A2 | 12838422, 168203, 3728675, 8438778, 12006583, 14747464, 16595656, 17187757, 17279066, 6778226, 7479738, 7419607, 1260500
MAR04985 | guanine [cytosol] -> guanine [extracellular] | several | - | SLC29A2 | 12838422, 168203, 3728675, 8438778, 12006583, 14747464, 16595656, 17187757, 17279066, 6778226, 7479738, 7419607, 1260500 Closed in the default model.
MAR04990 | H2S [cytosol] <-> H2S [extracellular] | several | - | - | -
MAR04993 | pyridoxine [cytosol] <-> pyridoxine [extracellular] | several | - | - | 14977409
MAR04994 | spermidine [cytosol] <-> spermidine [extracellular] | several | - | SLC22A1 | 1526979
MAR04996 | glucosamine [extracellular] -> glucosamine [cytosol] | several | - | SLC2A1 or SLC2A2 or SLC2A4 | 12750891
MAR05000 | ethanol [cytosol] <-> ethanol [extracellular] | several | - | - | -
MAR05002 | ribitol [cytosol] <-> ribitol [extracellular] | several | - | - | 15234337
MAR05005 | bilirubin [extracellular] + Na+ [extracellular] -> bilirubin [cytosol] + Na+ [cytosol] | several | - | CP | 11023036, 1554704, 18021224, 4553030, 8725559 Closed in the default model.
MAR05009 | NO [cytosol] <-> NO [extracellular] | several | - | - | -
MAR05010 | pyridoxamine [cytosol] <-> pyridoxamine [extracellular] | several | - | - | 14977409
MAR05011 | methylglyoxal [cytosol] <-> methylglyoxal [extracellular] | several | - | - | -
MAR05020 | D-3-amino-isobutanoate [cytosol] -> D-3-amino-isobutanoate [extracellular] | several | - | - | -
MAR05023 | NH4+ [cytosol] -> NH4+ [extracellular] | several | - | RHAG | - Closed in the default model.
MAR05198 | albumin [cytosol] -> albumin [extracellular] | several | - | - | 15843442, 2396980, 3578517, 9160046 Closed in the default model.
MAR05197 | albumin [extracellular] -> albumin [lysosome] | several | - | - | 15843442, 2396980, 3578517, 9160046 Closed in the default model.
MAR05200 | antichymotrypsin [cytosol] -> antichymotrypsin [extracellular] | several | - | - | - Closed in the default model.
MAR05199 | antichymotrypsin [extracellular] -> antichymotrypsin [lysosome] | several | - | - | - Closed in the default model.
MAR05202 | antitrypsin [cytosol] -> antitrypsin [extracellular] | several | - | - | 12023832, 15843442, 2396980, 3578517, 7544533, 9160046 Closed in the default model.
MAR05201 | antitrypsin [extracellular] -> antitrypsin [lysosome] | several | - | - | 12023832, 15843442, 2396980, 3578517, 7544533, 9160046 Closed in the default model.
MAR05206 | apoA1 [cytosol] <-> apoA1 [extracellular] | several | - | - | 15976321, 16680030
MAR05204 | apoA1 [extracellular] -> apoA1 [lysosome] | several | - | - | 12006608 Closed in the default model.
MAR05213 | fibrinogen [cytosol] -> fibrinogen [extracellular] | several | - | - | 10766195, 11460506, 18676163, 2695254 Closed in the default model.
MAR05212 | fibrinogen [extracellular] -> fibrinogen [lysosome] | several | - | - | 10766195, 11460506, 18676163, 2695254 Closed in the default model.
MAR05215 | haptoglobin [cytosol] -> haptoglobin [extracellular] | several | - | - | - Closed in the default model.
MAR05214 | haptoglobin [extracellular] -> haptoglobin [lysosome] | several | - | - | - Closed in the default model.
MAR05216 | plasminogen [cytosol] -> plasminogen [extracellular] | several | - | - | - Closed in the default model.
MAR05217 | plasminogen [extracellular] -> plasminogen [lysosome] | several | - | - | - Closed in the default model.
MAR05219 | prothrombin [cytosol] -> prothrombin [extracellular] | several | - | - | - Closed in the default model.
MAR05218 | prothrombin [extracellular] -> prothrombin [lysosome] | several | - | - | - Closed in the default model.
MAR05221 | MAM00186c [cytosol] <-> MAM00186s [extracellular] | several | - | - | -
MAR05220 | MAM00186s [extracellular] -> MAM00186l [lysosome] | several | - | - | - Closed in the default model.
MAR05231 | LPL [cytosol] -> LPL [extracellular] | several | - | - | - Closed in the default model.
MAR05232 | HDL remnant [extracellular] -> HDL remnant [lysosome] | several | - | - | - Closed in the default model.
MAR05236 | HDL [endoplasmic reticulum] -> HDL [extracellular] | several | - | - | -
MAR05237 | LDL remnant [extracellular] -> LDL remnant [lysosome] | several | - | - | -
MAR05240 | LDL [endoplasmic reticulum] -> LDL [extracellular] | several | - | - | - Closed in the default model.
MAR05246 | chylomicron remnant [extracellular] -> chylomicron remnant [lysosome] | several | - | LDLR | -
MAR05295 | ATP [cytosol] + H2O [cytosol] + K+ [extracellular] + Na+ [cytosol] -> ADP [cytosol] + H+ [cytosol] + K+ [cytosol] + Na+ [extracellular] + Pi [cytosol] | several | 3.6.3.9 | (ATP1B4 and FXYD2 and ATP1A1) or (ATP1A2 and ATP1B2 and FXYD2) or (ATP1A2 and ATP1B3 and FXYD2) or (ATP1B4 and ATP1A3 and FXYD2) or (ATP1A3 and FXYD2 and ATP1B1) or (ATP1A3 and ATP1B2 and FXYD2) or (ATP1B3 and ATP1A3 and FXYD2) or (ATP1B4 and ATP1A4 and FXYD2) or (ATP1A4 and FXYD2 and ATP1B1) or (ATP1B2 and ATP1A4 and FXYD2) or (ATP1B3 and ATP1A4 and FXYD2) or (FXYD2 and ATP1B1 and ATP1A1) or (ATP1B2 and FXYD2 and ATP1A1) or (ATP1B3 and FXYD2 and ATP1A1) or (ATP1A2 and ATP1B4 and FXYD2) or (ATP1A2 and FXYD2 and ATP1B1) | 2835623, 6258180 Closed in the default model.
MAR05296 | methanol [cytosol] <-> methanol [extracellular] | several | - | - | -
MAR05303 | ATP [cytosol] <-> ATP [extracellular] | several | - | - | 10913128, 11147574, 11557556, 12269403, 14613890, 15210701, 15958381, 17124168, 179827, 18697206, 3031070, 3244197, 9305892
MAR05413 | H+ [extracellular] + Pi [extracellular] -> H+ [cytosol] + Pi [cytosol] | several | - | SLC20A1 or SLC20A2 | -
MAR05429 | ATP [cytosol] + H2O [cytosol] + 2 K+ [extracellular] + 3 Na+ [cytosol] -> ADP [cytosol] + H+ [cytosol] + 2 K+ [cytosol] + 3 Na+ [extracellular] + Pi [cytosol] | several | - | (ATP1B4 and FXYD2 and ATP1A1) or (ATP1A2 and ATP1B2 and FXYD2) or (ATP1A2 and ATP1B3 and FXYD2) or (ATP1B4 and ATP1A3 and FXYD2) or (ATP1A3 and FXYD2 and ATP1B1) or (ATP1A3 and ATP1B2 and FXYD2) or (ATP1B3 and ATP1A3 and FXYD2) or (ATP1B4 and ATP1A4 and FXYD2) or (ATP1A4 and FXYD2 and ATP1B1) or (ATP1B2 and ATP1A4 and FXYD2) or (ATP1B3 and ATP1A4 and FXYD2) or (FXYD2 and ATP1B1 and ATP1A1) or (ATP1B2 and FXYD2 and ATP1A1) or (ATP1B3 and FXYD2 and ATP1A1) or (ATP1A2 and ATP1B4 and FXYD2) or (ATP1A2 and FXYD2 and ATP1B1) | - Closed in the default model.
MAR05430 | H+ [cytosol] + Na+ [extracellular] -> H+ [extracellular] + Na+ [cytosol] | several | - | SLC9A3 or SLC9A1 or SLC9A2 or SLC9A5 or SLC9A4 or SLC9A9 | - Closed in the default model.
MAR05433 | K+ [cytosol] -> K+ [extracellular] | several | - | (ABCC8 and KCNJ8) or (ABCC9 and KCNJ8) or (ABCC8 and KCNJ11) or (ABCC9 and KCNJ11) | - Closed in the default model.
MAR05435 | 2 Na+ [extracellular] + taurolithocholate [extracellular] -> 2 Na+ [cytosol] + taurolithocholate [cytosol] | several | - | SLC10A1 or SLC10A2 | 11076396, 11819755, 17404808, 6384004 Closed in the default model.
MAR05436 | glycolithocholate [extracellular] + 2 Na+ [extracellular] -> glycolithocholate [cytosol] + 2 Na+ [cytosol] | several | - | SLC10A1 or SLC10A2 | 11076396, 11819755, 17404808, 6384004
MAR05437 | 2 Na+ [extracellular] + tauroursodeoxycholate [extracellular] -> 2 Na+ [cytosol] + tauroursodeoxycholate [cytosol] | several | - | SLC10A1 or SLC10A2 | 11076396, 11819755, 17404808, 6384004 Closed in the default model.
MAR05438 | glycoursodeoxycholate [extracellular] + 2 Na+ [extracellular] -> glycoursodeoxycholate [cytosol] + 2 Na+ [cytosol] | several | - | SLC10A1 or SLC10A2 | 11076396, 11819755, 17404808, 6384004 Closed in the default model.
MAR05440 | bilirubin [extracellular] -> bilirubin [cytosol] | several | - | - | 12883891, 12856180, 11023036, 1554704, 18021224, 4553030, 793184, 8725559, 8781017, 12739169 Closed in the default model.
MAR05993 | citrate [extracellular] + H+ [extracellular] -> citrate [cytosol] + H+ [cytosol] | several | - | - | -
MAR05994 | citrate [extracellular] + Na+ [extracellular] -> citrate [cytosol] + Na+ [cytosol] | several | - | SLC13A2 or SLC13A5 | - Closed in the default model.
MAR05995 | citrate [extracellular] + 2 Na+ [extracellular] -> citrate [cytosol] + 2 Na+ [cytosol] | several | - | SLC13A2 | - Closed in the default model.
MAR05996 | citrate [extracellular] + 3 Na+ [extracellular] -> citrate [cytosol] + 3 Na+ [cytosol] | several | - | SLC7A6 or SLC13A3 | 12739168, 12915942 Closed in the default model.
MAR05997 | citrate [extracellular] + 4 Na+ [extracellular] -> citrate [cytosol] + 4 Na+ [cytosol] | several | - | SLC13A5 | 12915942 Closed in the default model.
MAR06057 | Na+ [extracellular] + Pi [extracellular] -> Na+ [cytosol] + Pi [cytosol] | several | - | SLC17A1 | 12811560 Closed in the default model.
MAR06247 | prostaglandin F2alpha [extracellular] -> prostaglandin F2alpha [cytosol] | several | - | SLC22A2 or SLC22A3 or SLCO2A1 or SLC22A1 | 12883891, 12856180, 11023036, 1554704, 18021224, 4553030, 793184, 8725559, 8781017, 12739169 Closed in the default model.
MAR06252 | 20-hydroxy-arachidonate [cytosol] -> 20-hydroxy-arachidonate [extracellular] | several | - | - | 12883891, 12856180, 11023036, 1554704, 18021224, 4553030, 793184, 8725559, 8781017, 12739169 Closed in the default model.
MAR06266 | prostaglandin D2 [extracellular] -> prostaglandin D2 [cytosol] | several | - | SLCO2A1 | 12883891, 12856180, 11023036, 1554704, 18021224, 4553030, 793184, 8725559, 8781017, 12739169 Closed in the default model.
MAR06406 | ATP [cytosol] + H2O [cytosol] + lipoic acid [extracellular] + 2 Na+ [extracellular] -> ADP [cytosol] + H+ [cytosol] + lipoic acid [cytosol] + 2 Na+ [cytosol] + Pi [cytosol] | several | - | SLC5A6 | 16415531 Closed in the default model.
MAR06424 | alpha-tocotrienol [cytosol] <-> alpha-tocotrienol [extracellular] | several | - | - | -
MAR06439 | gamma-tocotrienol [extracellular] -> gamma-tocotrienol [cytosol] | several | - | - | -
MAR06440 | gamma-tocotrienol [cytosol] -> gamma-tocotrienol [endoplasmic reticulum] | several | - | - | - Closed in the default model.
MAR06462 | gamma-tocopherol [cytosol] <-> gamma-tocopherol [extracellular] | several | - | - | -
MAR06474 | alpha-tocopherol [cytosol] <-> alpha-tocopherol [extracellular] | several | - | NPC1L1 and SCARB1 | -
MAR06512 | FAD [cytosol] <-> FAD [extracellular] | several | - | MTREX or PHPT1 or MTMR1 or PLPP1 or TRNT1 or MTMR2 or SGPP1 or MTMR6 or PLPP2 or PLPP3 or SGPP2 | 14977409, 17466261
MAR06516 | hydrogen-cyanide [cytosol] <-> hydrogen-cyanide [extracellular] | several | - | - | -
MAR06628 | retinol [extracellular] -> retinol [cytosol] | several | - | (RBP1 and STRA6 and RBP4) or (RBP2 and STRA6 and RBP4) | -
MAR06629 | retinol [cytosol] <-> retinol [endoplasmic reticulum] | several | - | - | -
MAR07109 | benzo[a]pyrene [extracellular] -> benzo[a]pyrene [cytosol] | several | - | - | - Closed in the default model.
MAR07111 | naphthalene [extracellular] -> naphthalene [cytosol] | several | - | - | - Closed in the default model.
MAR07113 | aflatoxin B1 [extracellular] -> aflatoxin B1 [cytosol] | several | - | - | - Closed in the default model.
MAR07115 | trichloroethene [extracellular] -> trichloroethene [cytosol] | several | - | - | - Closed in the default model.
MAR07117 | bromobenzene [extracellular] -> bromobenzene [cytosol] | several | - | - | - Closed in the default model.
MAR07119 | 7,12-dimethylbenz[a]anthracene [extracellular] -> 7,12-dimethylbenz[a]anthracene [cytosol] | several | - | - | - Closed in the default model.
MAR07121 | 4-(n-nitrosomethylamino)-1-(3-pyridyl)-1-butanone [extracellular] -> 4-(n-nitrosomethylamino)-1-(3-pyridyl)-1-butanone [cytosol] | several | - | - | - Closed in the default model.
MAR07123 | 1-nitronaphthalene [extracellular] -> 1-nitronaphthalene [cytosol] | several | - | - | - Closed in the default model.
MAR07125 | 1,1-dichloroethylene [extracellular] -> 1,1-dichloroethylene [cytosol] | several | - | - | - Closed in the default model.
MAR07127 | 1,2-dibromoethane [extracellular] -> 1,2-dibromoethane [cytosol] | several | - | - | - Closed in the default model.
MAR07223 | heparan sulfate proteoglycan [Golgi apparatus] -> heparan sulfate proteoglycan [extracellular] | several | - | - | - Closed in the default model.
MAR07224 | heparan sulfate proteoglycan [extracellular] -> heparan sulfate proteoglycan [lysosome] | several | - | - | -
MAR07253 | xylitol [cytosol] <-> xylitol [extracellular] | several | - | - | -
MAR07372 | keratan sulfate I [Golgi apparatus] -> keratan sulfate I [extracellular] | several | - | - | - Closed in the default model.
MAR07374 | keratan sulfate I [extracellular] -> keratan sulfate I [lysosome] | several | - | - | -
MAR07453 | keratan sulfate II (core 2-linked) [Golgi apparatus] -> keratan sulfate II (core 2-linked) [extracellular] | several | - | - | - Closed in the default model.
MAR07454 | keratan sulfate II (core 2-linked) [extracellular] -> keratan sulfate II (core 2-linked) [lysosome] | several | - | - | -
MAR07482 | keratan sulfate II (core 4-linked) [Golgi apparatus] -> keratan sulfate II (core 4-linked) [extracellular] | several | - | - | - Closed in the default model.
MAR07483 | keratan sulfate II (core 4-linked) [extracellular] -> keratan sulfate II (core 4-linked) [lysosome] | several | - | - | -
MAR07499 | chondroitin sulfate A (GalNAc4S-GlcA) proteoglycan [Golgi apparatus] -> chondroitin sulfate A (GalNAc4S-GlcA) proteoglycan [extracellular] | several | - | SLC29A2 | - Closed in the default model.
MAR07500 | chondroitin sulfate A (GalNAc4S-GlcA) proteoglycan [extracellular] -> chondroitin sulfate A (GalNAc4S-GlcA) proteoglycan [lysosome] | several | - | - | - Closed in the default model.
MAR07511 | chondroitin sulfate B - dermatan sulfate (IdoA2S-GalNAc4S) proteoglycan [Golgi apparatus] -> chondroitin sulfate B - dermatan sulfate (IdoA2S-GalNAc4S) proteoglycan [extracellular] | several | - | - | - Closed in the default model.
MAR07512 | chondroitin sulfate B - dermatan sulfate (IdoA2S-GalNAc4S) proteoglycan [extracellular] -> chondroitin sulfate B - dermatan sulfate (IdoA2S-GalNAc4S) proteoglycan [lysosome] | several | - | - | -
MAR07523 | chondroitin sulfate C (GalNAc6S-GlcA) proteoglycan [Golgi apparatus] -> chondroitin sulfate C (GalNAc6S-GlcA) proteoglycan [extracellular] | several | - | - | -
MAR07524 | chondroitin sulfate C (GalNAc6S-GlcA) proteoglycan [extracellular] -> chondroitin sulfate C (GalNAc6S-GlcA) proteoglycan [lysosome] | several | - | - | -
MAR07539 | chondroitin sulfate D (GlcNAc6S-GlcA2S) proteoglycan [Golgi apparatus] -> chondroitin sulfate D (GlcNAc6S-GlcA2S) proteoglycan [extracellular] | several | - | - | - Closed in the default model.
MAR07540 | chondroitin sulfate D (GlcNAc6S-GlcA2S) proteoglycan [extracellular] -> chondroitin sulfate D (GlcNAc6S-GlcA2S) proteoglycan [lysosome] | several | - | - | -
MAR07555 | chondroitin sulfate E (GalNAc4,6diS-GlcA) proteoglycan [Golgi apparatus] -> chondroitin sulfate E (GalNAc4,6diS-GlcA) proteoglycan [extracellular] | several | - | - | - Closed in the default model.
MAR07556 | chondroitin sulfate E (GalNAc4,6diS-GlcA) proteoglycan [extracellular] -> chondroitin sulfate E (GalNAc4,6diS-GlcA) proteoglycan [lysosome] | several | - | - | -
MAR07579 | PA6 [Golgi apparatus] -> PA6 [extracellular] | several | - | - | -
MAR07581 | PA6 [extracellular] -> PA6 [lysosome] | several | - | - | - Closed in the default model.
MAR07583 | n2m2nmasn [Golgi apparatus] <-> n2m2nmasn [extracellular] | several | - | - | -
MAR07584 | n2m2nmasn [extracellular] -> n2m2nmasn [lysosome] | several | - | - | - Closed in the default model.
MAR07608 | 2-acetyl-1-alkyl-sn-glycero-3-phosphocholine [cytosol] -> 2-acetyl-1-alkyl-sn-glycero-3-phosphocholine [extracellular] | several | - | - | - Closed in the default model.
MAR07609 | 1-organyl-2-lyso-sn-glycero-3-phosphocholine [cytosol] -> 1-organyl-2-lyso-sn-glycero-3-phosphocholine [extracellular] | several | - | - | - Closed in the default model.
MAR07634 | 3 5-hydroxy-L-tryptophan [cytosol] + 2 ATP [cytosol] + 2 H2O [cytosol] -> 3 5-hydroxy-L-tryptophan [extracellular] + 2 ADP [cytosol] + 2 H+ [cytosol] + 2 Pi [cytosol] | several | - | SLC18A1 or SLC18A2 | -
MAR07635 | 3 adrenaline [cytosol] + 2 ATP [cytosol] + 2 H2O [cytosol] -> 2 ADP [cytosol] + 3 adrenaline [extracellular] + 2 H+ [cytosol] + 2 Pi [cytosol] | several | - | SLC18A1 or SLC18A2 | -
MAR07679 | 1-methylnicotinamide [cytosol] + ATP [cytosol] + H2O [cytosol] -> 1-methylnicotinamide [extracellular] + ADP [cytosol] + H+ [cytosol] + Pi [cytosol] | several | - | - | - Closed in the default model.
MAR09618 | 1-methylnicotinamide [cytosol] <-> 1-methylnicotinamide [extracellular] | several | - | SLC22A2 or SLC22A1 | -
MAR07680 | cys-gly [extracellular] + 2 H+ [extracellular] -> cys-gly [cytosol] + 2 H+ [cytosol] | several | - | SLC15A1 or SLC15A2 | - Closed in the default model.
MAR07690 | PNP [cytosol] -> PNP [extracellular] | several | - | - | - Closed in the default model.
MAR07691 | ATP [cytosol] + cAMP [cytosol] + H2O [cytosol] -> ADP [cytosol] + cAMP [extracellular] + H+ [cytosol] + Pi [cytosol] | several | - | ABCC5 or ABCC11 or ABCC4 | -
MAR07692 | ATP [cytosol] + cGMP [cytosol] + H2O [cytosol] -> ADP [cytosol] + cGMP [extracellular] + H+ [cytosol] + Pi [cytosol] | several | - | ABCC5 or ABCC11 or ABCC4 | -
MAR07735 | heme [cytosol] -> heme [extracellular] | several | - | SLC46A1 | 17129779 Closed in the default model.
MAR07774 | NAD+ [cytosol] -> NAD+ [extracellular] | several | - | - | -
MAR07781 | ADP [cytosol] -> ADP [extracellular] | several | - | - | - Closed in the default model.
MAR07787 | CTP [cytosol] -> CTP [extracellular] | several | - | - | - Closed in the default model.
MAR07798 | CO [cytosol] <-> CO [extracellular] | several | - | - | -
MAR07896 | ethanolamine [cytosol] <-> ethanolamine [extracellular] | several | - | - | -
MAR07898 | ITP [cytosol] -> ITP [extracellular] | several | - | - | - Closed in the default model.
MAR07900 | dITP [cytosol] <-> dITP [extracellular] | several | - | - | -
MAR07903 | malonate [cytosol] -> malonate [extracellular] | several | - | - | - Closed in the default model.
MAR07904 | Na+ [extracellular] + selenate [extracellular] -> Na+ [cytosol] + selenate [cytosol] | several | - | SLC13A1 | - Closed in the default model.
MAR07905 | ADP-ribose [cytosol] -> ADP-ribose [extracellular] | several | - | CD38 | - Closed in the default model.
MAR07906 | dihydroneopterin [cytosol] <-> dihydroneopterin [extracellular] | several | - | - | -
MAR07961 | 6beta-hydroxytestosterone [cytosol] -> 6beta-hydroxytestosterone [extracellular] | several | - | - | - Closed in the default model.
MAR07964 | ATP [cytosol] + estrone-glucuronide [cytosol] + H2O [cytosol] -> ADP [cytosol] + estrone-glucuronide [extracellular] + H+ [cytosol] + Pi [cytosol] | several | - | ABCC3 | - Closed in the default model.
MAR07967 | androsterone-glucuronide [cytosol] + ATP [cytosol] + H2O [cytosol] -> ADP [cytosol] + androsterone-glucuronide [extracellular] + H+ [cytosol] + Pi [cytosol] | several | - | ABCC1 | -
MAR07975 | 5alpha-dihydrotestosterone-sulfate [cytosol] -> 5alpha-dihydrotestosterone-sulfate [extracellular] | several | - | - | - Closed in the default model.
MAR07979 | testosterone sulfate [cytosol] -> testosterone sulfate [extracellular] | several | - | - | - Closed in the default model.
MAR07982 | ATP [cytosol] + etiocholan-3alpha-ol-17-one 3-glucuronide [cytosol] + H2O [cytosol] -> ADP [cytosol] + etiocholan-3alpha-ol-17-one 3-glucuronide [extracellular] + H+ [cytosol] + Pi [cytosol] | several | - | ABCC1 | -
MAR07986 | 16-glucuronide-estriol [cytosol] + ATP [cytosol] + H2O [cytosol] -> 16-glucuronide-estriol [extracellular] + ADP [cytosol] + H+ [cytosol] + Pi [cytosol] | several | - | ABCC1 | - Closed in the default model.
MAR07990 | 5alpha-dihydrotestosterone-glucuronide [cytosol] + ATP [cytosol] + H2O [cytosol] -> 5alpha-dihydrotestosterone-glucuronide [extracellular] + ADP [cytosol] + H+ [cytosol] + Pi [cytosol] | several | - | ABCC1 | - Closed in the default model.
MAR07994 | vitamin D2 [cytosol] <-> vitamin D2 [extracellular] | several | - | - | -
MAR07997 | 25-hydroxyvitamin D2 [cytosol] <-> 25-hydroxyvitamin D2 [extracellular] | several | - | - | -
MAR08010 | calcidiol [cytosol] <-> calcidiol [extracellular] | several | - | - | -
MAR08023 | [protein]-L-lysine [cytosol] -> [protein]-L-lysine [extracellular] | several | - | - | - Closed in the default model.
Peptide (Lysine) Nuclear Transport via Diffusion | [protein]-L-lysine [extracellular] -> [protein]-L-lysine [nucleus] | several | 3.1.4.17 | - | - Closed in the default model.
MAR08024 | [protein]-L-lysine [cytosol] <-> [protein]-L-lysine [nucleus] | several | - | - | -
MAR08031 | debrisoquin [cytosol] <-> debrisoquin [extracellular] | several | - | SLC22A2 | -
MAR08033 | 4-hydroxy-debrisoquine [cytosol] <-> 4-hydroxy-debrisoquine [extracellular] | several | - | - | -
MAR08035 | 4-nitrocatechol [cytosol] -> 4-nitrocatechol [extracellular] | several | - | - | - Closed in the default model.
MAR08039 | coumarin [cytosol] -> coumarin [extracellular] | several | - | - | - Closed in the default model.
MAR08041 | umbelliferone [cytosol] -> umbelliferone [extracellular] | several | - | - | - Closed in the default model.
MAR08042 | antipyrine [cytosol] <-> antipyrine [extracellular] | several | - | - | -
MAR08044 | edaravone [cytosol] <-> edaravone [extracellular] | several | - | - | -
MAR08045 | omeprazole [cytosol] <-> omeprazole [extracellular] | several | - | - | -
MAR08047 | 5-hydroxy-omeprazole [cytosol] <-> 5-hydroxy-omeprazole [extracellular] | several | - | - | -
MAR08048 | paclitaxel [cytosol] -> paclitaxel [extracellular] | several | - | - | - Closed in the default model.
MAR08050 | 6-hydroxypaclitaxel [cytosol] -> 6-hydroxypaclitaxel [extracellular] | several | - | - | - Closed in the default model.
MAR08051 | tolbutamide [cytosol] -> tolbutamide [extracellular] | several | - | - | - Closed in the default model.
MAR08053 | 4-hydroxy-tolbutamide [cytosol] -> 4-hydroxy-tolbutamide [extracellular] | several | - | - | - Closed in the default model.
MAR08054 | nifedipine [cytosol] -> nifedipine [extracellular] | several | - | - | - Closed in the default model.
MAR08056 | hydroxy-nifedipine [cytosol] -> hydroxy-nifedipine [extracellular] | several | - | - | - Closed in the default model.
MAR08057 | ebastine [cytosol] -> ebastine [extracellular] | several | - | - | - Closed in the default model.
MAR08061 | hydroxylated-ebastine [cytosol] -> hydroxylated-ebastine [extracellular] | several | - | - | - Closed in the default model.
MAR08073 | deoxyribose [cytosol] -> deoxyribose [extracellular] | several | - | - | - Closed in the default model.
MAR08079 | 2-methylcitrate [cytosol] <-> 2-methylcitrate [extracellular] | several | - | - | -
MAR08080 | 3,4-dihydroxyphenylethyleneglycol [cytosol] <-> 3,4-dihydroxyphenylethyleneglycol [extracellular] | several | - | - | -
MAR08095 | norepinephrine sulfate [cytosol] -> norepinephrine sulfate [extracellular] | several | - | - | -
MAR08101 | 4-nitrophenyl-sulfate [cytosol] -> 4-nitrophenyl-sulfate [extracellular] | several | - | - | - Closed in the default model.
MAR08103 | 4-pyridoxate [cytosol] + ATP [cytosol] + H2O [cytosol] -> 4-pyridoxate [extracellular] + ADP [cytosol] + H+ [cytosol] + Pi [cytosol] | several | - | - | -
MAR08104 | 5-alpha-dihydrotestosterone [cytosol] <-> 5-alpha-dihydrotestosterone [extracellular] | several | - | - | -
MAR08154 | gal-glcnac-gal-globoside [cytosol] -> gal-glcnac-gal-globoside [extracellular] | several | - | - | - Closed in the default model.
MAR08158 | sialyl(1,3)-sialyl(2,6)-galactosylgloboside [cytosol] <-> sialyl(1,3)-sialyl(2,6)-galactosylgloboside [extracellular] | several | - | - | -
MAR08161 | sialyl(2,3)-sialyl(2,6)-galactosylgloboside [cytosol] <-> sialyl(2,3)-sialyl(2,6)-galactosylgloboside [extracellular] | several | - | - | -
MAR08164 | disialylgalactosylgloboside [cytosol] <-> disialylgalactosylgloboside [extracellular] | several | - | - | -
MAR08214 | digalactosylceramidesulfate [cytosol] -> digalactosylceramidesulfate [extracellular] | several | - | - | - Closed in the default model.
MAR08223 | fucosyl-galactosylgloboside [cytosol] -> fucosyl-galactosylgloboside [extracellular] | several | - | - | - Closed in the default model.
MAR08225 | acetyl-CoA [cytosol] <-> acetyl-CoA [Golgi apparatus] | several | - | SLC33A1 | -
MAR08229 | 9-O-acetylated-GD3 [cytosol] <-> 9-O-acetylated-GD3 [extracellular] | several | - | - | -
MAR08231 | 9-O-acetylated-GT3 [cytosol] <-> 9-O-acetylated-GT3 [extracellular] | several | - | - | -
MAR08240 | sphinganine-1-phosphate [cytosol] <-> sphinganine-1-phosphate [extracellular] | several | - | - | -
MAR08247 | sphingosylphosphorylcholine [cytosol] -> sphingosylphosphorylcholine [extracellular] | several | - | - | - Closed in the default model.
MAR08253 | galgalgalthcrm heparan sulfate [cytosol] -> galgalgalthcrm heparan sulfate [extracellular] | several | - | - | - Closed in the default model.
MAR08266 | fucacgalfucgalacglcgalgluside heparan sulfate [cytosol] -> fucacgalfucgalacglcgalgluside heparan sulfate [extracellular] | several | - | - | - Closed in the default model.
MAR08270 | fucgalfucgalacglcgalgluside heparan sulfate [cytosol] -> fucgalfucgalacglcgalgluside heparan sulfate [extracellular] | several | - | - | - Closed in the default model.
MAR08273 | glycolipid [cytosol] -> glycolipid [extracellular] | several | - | - | - Closed in the default model.
MAR08283 | galfuc12gal14acglcgalgluside heparan sulfate [cytosol] -> galfuc12gal14acglcgalgluside heparan sulfate [extracellular] | several | - | - | - Closed in the default model.
MAR08290 | type III A glycolipid [cytosol] -> type III A glycolipid [extracellular] | several | - | - | - Closed in the default model.
MAR08297 | type IIIAb [cytosol] -> type IIIAb [extracellular] | several | - | - | - Closed in the default model.
MAR08300 | galfucgalacglcgal14acglcgalgluside heparan sulfate [cytosol] -> galfucgalacglcgal14acglcgalgluside heparan sulfate [extracellular] | several | - | - | - Closed in the default model.
MAR08304 | galgalfucfucgalacglcgalacglcgal14acglcgalgluside heparan sulfate [cytosol] -> galgalfucfucgalacglcgalacglcgal14acglcgalgluside heparan sulfate [extracellular] | several | - | - | - Closed in the default model.
MAR08311 | fucfucfucgalacglc13galacglcgal14acglcgalgluside heparan sulfate [cytosol] -> fucfucfucgalacglc13galacglcgal14acglcgalgluside heparan sulfate [extracellular] | several | - | - | - Closed in the default model.
MAR08313 | fucfuc132galacglcgal14acglcgalgluside heparan sulfate [cytosol] -> fucfuc132galacglcgal14acglcgalgluside heparan sulfate [extracellular] | several | - | - | - Closed in the default model.
MAR08315 | fucfucfucgalacglcgal14acglcgalgluside heparan sulfate [cytosol] -> fucfucfucgalacglcgal14acglcgalgluside heparan sulfate [extracellular] | several | - | - | - Closed in the default model.
MAR08321 | IV3Neu5Ac,III4Fuc-Lc4Cer [cytosol] -> IV3Neu5Ac,III4Fuc-Lc4Cer [extracellular] | several | - | - | - Closed in the default model.
MAR08324 | lacto-N-fucopentaosyl-III-ceramide [cytosol] -> lacto-N-fucopentaosyl-III-ceramide [extracellular] | several | - | - | - Closed in the default model.
MAR08329 | 3,8-LD1 [cytosol] <-> 3,8-LD1 [extracellular] | several | - | - | -
MAR08336 | III3Fuc-nLc6Cer [cytosol] -> III3Fuc-nLc6Cer [extracellular] | several | - | - | - Closed in the default model.
MAR08339 | VI3NeuAc-nLc6Cer [cytosol] -> VI3NeuAc-nLc6Cer [extracellular] | several | - | - | - Closed in the default model.
MAR08340 | L-arabinose [cytosol] <-> L-arabinose [extracellular] | several | - | - | -
MAR08343 | L-arabitol [cytosol] -> L-arabitol [extracellular] | several | - | - | -
MAR08374 | chitin-component [cytosol] -> chitin-component [extracellular] | several | - | - | - Closed in the default model.
MAR08408 | H2O2 [cytosol] <-> H2O2 [extracellular] | several | - | - | -
MAR08420 | 2,6-dimethylheptanoyl-carnitine [cytosol] <-> 2,6-dimethylheptanoyl-carnitine [extracellular] | several | - | - | -
MAR08520 | 1-alkyl-2-lysoglycerol-3-phosphocholine [cytosol] -> 1-alkyl-2-lysoglycerol-3-phosphocholine [extracellular] | several | - | - | - Closed in the default model.
MAR08536 | tyramine-O-sulfate [cytosol] -> tyramine-O-sulfate [extracellular] | several | - | - | - Closed in the default model.

Subsystem: Transport reactions